# Cardiolipin Biosynthesis CL(18:1(9Z)/18:1(9Z)/18:1(9Z)/22:6(4Z,7Z,10Z,13Z,16Z,19Z)) (SMP0094516, PW095537)

Organism: Rattus norvegicus
Category: Metabolic

## Summary
Cardiolipin (CL) is an important component of the inner mitochondrial membrane where it constitutes about 20% of the total lipid composition. It is essential for the optimal function of numerous enzymes that are involved in mitochondrial energy metabolism (Wikipedia). Cardiolipin biosynthesis occurs mainly in the mitochondria, but there also exists an alternative synthesis route for CDP-diacylglycerol that takes place in the endoplasmic reticulum. This second route may supplement this pathway. All membrane-localized enzymes are coloured dark green in the image. First, dihydroxyacetone phosphate (or glycerone phosphate) from glycolysis is used by the cytosolic enzyme glycerol-3-phosphate dehydrogenase [NAD(+)] to synthesize sn-glycerol 3-phosphate. Second, the mitochondrial outer membrane enzyme glycerol-3-phosphate acyltransferase esterifies an acyl-group to the sn-1 position of sn-glycerol 3-phosphate to form 1-acyl-sn-glycerol 3-phosphate (lysophosphatidic acid or LPA). Third, the enzyme 1-acyl-sn-glycerol-3-phosphate acyltransferase converts LPA into phosphatidic acid (PA or 1,2-diacyl-sn-glycerol 3-phosphate) by esterifying an acyl-group to the sn-2 position of the glycerol backbone. PA is then transferred to the inner mitochondrial membrane to continue cardiolipin synthesis. Fourth, magnesium-dependent phosphatidate cytidylyltransferase catalyzes the conversion of PA into CDP-diacylglycerol. Fifth, CDP-diacylglycerol--glycerol-3-phosphate 3-phosphatidyltransferase synthesizes phosphatidylglycerophosphate (PGP). Sixth, phosphatidylglycerophosphatase and protein-tyrosine phosphatase dephosphorylates PGP to form phosphatidylglycerol (PG). Last, cardiolipin synthase catalyzes the synthesis of cardiolipin by transferring a phosphatidyl group from a second CDP-diacylglycerol to PG. It requires a divalent metal cation cofactor.

## Reactions and transport
1. NADH + Dihydroxyacetone phosphate + Hydrogen Ion => NAD + Glycerol 3-phosphate; catalyst: Glycerol-3-phosphate dehydrogenase [NAD(+)], cytoplasmic (Gpd1l)
2. Oleoyl-CoA + Glycerol 3-phosphate => Coenzyme A + LPA(18:1(9Z)/0:0); catalyst: Glycerol-3-phosphate acyltransferase 2, mitochondrial (Gpat2)
3. LPA(18:1(9Z)/0:0) + Oleoyl-CoA => Coenzyme A + PA(18:1(9Z)/18:1(9Z)); catalyst: 1-acylglycerol-3-phosphate O-acyltransferase 1
4. Transport: PA(18:1(9Z)/18:1(9Z)) [Mitochondrial Outer Membrane] => PA(18:1(9Z)/18:1(9Z)) [Mitochondrial Inner Membrane]
5. Cytidine triphosphate + PA(18:1(9Z)/18:1(9Z)) => CDP-DG(18:1(9Z)/18:1(9Z)) + Pyrophosphate; catalyst: Phosphatidate cytidylyltransferase (Cds2); EC 2.7.7.41
6. CDP-DG(18:1(9Z)/18:1(9Z)) + Glycerol 3-phosphate => Cytidine monophosphate + PGP(18:1(9Z)/18:1(9Z)); catalyst: CDP-diacylglycerol--glycerol-3-phosphate 3-phosphatidyltransferase (Pgs1); EC 2.7.8.5
7. Water + PGP(18:1(9Z)/18:1(9Z)) => PG(18:1(9Z)/18:1(9Z)) + Phosphate; catalyst: Phosphatidylglycerophosphatase and protein-tyrosine phosphatase 1 (Ptpmt1)
8. CDP-DG(18:1(9Z)/22:6(4Z,7Z,10Z,13Z,16Z,19Z)) + PG(18:1(9Z)/18:1(9Z)) => Cytidine monophosphate + CL(18:1(9Z)/18:1(9Z)/18:1(9Z)/22:6(4Z,7Z,10Z,13Z,16Z,19Z)); catalyst: Cardiolipin synthase (CMP-forming) (Crls1)

## Linked pathways
Glycolysis via Dihydroxyacetone phosphate

## Proteins
Phosphatidate cytidylyltransferase (Cds2, G3V8W2); Phosphatidylglycerophosphatase and protein-tyrosine phosphatase 1 (Ptpmt1, G3V7B6); CDP-diacylglycerol--glycerol-3-phosphate 3-phosphatidyltransferase (Pgs1, D4A5W8); Cardiolipin synthase (CMP-forming) (Crls1, Q5U2V5); Glycerol-3-phosphate dehydrogenase [NAD(+)] (Gpd1l, D3ZAP9); Glycerol-3-phosphate acyltransferase 2, mitochondrial (Gpat2, D3ZI76); 1-acylglycerol-3-phosphate O-acyltransferase 1

## Metabolites
CDP-DG(18:1(9Z)/18:1(9Z)); CDP-DG(18:1(9Z)/22:6(4Z,7Z,10Z,13Z,16Z,19Z)); CL(18:1(9Z)/18:1(9Z)/18:1(9Z)/22:6(4Z,7Z,10Z,13Z,16Z,19Z)); Coenzyme A; Cytidine monophosphate; Cytidine triphosphate; Dihydroxyacetone phosphate; Glycerol 3-phosphate; Hydrogen Ion; LPA(18:1(9Z)/0:0); NAD; NADH; Oleoyl-CoA; PA(18:1(9Z)/18:1(9Z)); PG(18:1(9Z)/18:1(9Z)); PGP(18:1(9Z)/18:1(9Z)); Phosphate; Pyrophosphate; Water